Phenylalanine, tyrosine and tryptophan biosynthesis in an organism or community that the file does not name
Subsystem of 947 (emmaatlls/git_repository_emma), a genome-scale metabolic model of an organism or community that the file does not name. It holds 4 reactions and 2 genes.
The model file names no subsystems; reactions are grouped by the subsystem or pathway that their identifiers have in BiGG, VMH, KEGG or MetaCyc, so a group may be only a fragment of its pathway.

reaction | equation | compartment | EC | gene rule | PMID
ANS2: Anthranilate synthase 2 | Chorismate + Ammonium => Anthranilate + H2O + H+ + Pyruvate | cytosol | 4.1.3.27 | BCAAOG_02506 or BCAAOG_03360 or (BCAAOG_02506 and BCAAOG_03360) | -
C4HP | 3-(4-Hydroxyphenyl)pyruvate + H+ <=> 4-Hydroxyphenylacetaldehyde + CO2 | cytosol | - | - | -
PHER: Phenylalanine racemase | L-Phenylalanine <=> D-phenylalanine + 2 H+ | cytosol | - | - | -
QSDH | Pyrroloquinoline-quinone + Shikimate <=> 3-Dehydroshikimate + Reduced pyrroloquinoline-quinone | cytosol | - | - | -